One subsystem of EMBL GEMs Rhodovulum sulfidophilum AB26, a genome-scale metabolic model of Rhodovulum sulfidophilum AB26: 3 reactions and 3 genes.
The model file names no subsystems; reactions are grouped by the subsystem or pathway that their identifiers have in BiGG, VMH, KEGG or MetaCyc, so a group may be only a fragment of its pathway.

reaction | equation | compartment | EC | gene rule | PMID
Adenylate kinase (Inorganic triphosphate) | AMP + Inorganic triphosphate ⇌ ADP + Diphosphate | cytosol | 2.7.4.3 | WP_075784678.1 | -
CTP synthase  NH3 | ATP + Ammonium + UTP → ADP + CTP + 2 H+ + Phosphate | cytosol | 6.3.4.2 | WP_075786740.1 | -
5-Methylcytosine aminohydrolase | H+ + H2O + 5-Methylcytosine ⇌ Ammonium + Thymine | cytosol | 3.5.4.1 | WP_075785449.1 | -

Genes: WP_075784678.1, WP_075786740.1, WP_075785449.1

Subsystem: Nucleotide Metabolism